Protein export - Chlamydia psittaci RD1
KEGG pathway chr03060
Organism: Chlamydia psittaci RD1 (Prokaryotes > Bacteria > Chlamydiota > Chlamydia)
Derived from the reference map by orthology, which does not show that the pathway is active here.
Class: Genetic Information Processing > Folding, sorting and degradation

[Genes]
secY (Cpsi_1221): putative preprotein translocase SecY subunit [K03076]
Cpsi_6811: conserved membrane protein [K03073]
Cpsi_3141: putative membrane translocase [K03075]
Cpsi_1911: putative protein export protein [K12257]
Cpsi_8661: conserved membrane protein [K03210]
Cpsi_4641: putative lipoprotein [K03217]
secA (Cpsi_9111): preprotein translocase SecA subunit [K03070; EC 7.4.2.8]
ffh (Cpsi_6421): signal recognition particle protein [K03106; EC 3.6.5.4]
Cpsi_7731: putative cell division protein [K03110]
Cpsi_6471: probable signal peptidase I [K03100; EC 3.4.21.89]
Cpsi_2231: putative lipoprotein signal peptidase [K03101; EC 3.4.23.36]
